Pathway: Metabolic pathways - Halothece sp. PCC 7418 (part 5 of 7)
KEGG pathway hao01100
Organism: Halothece sp. PCC 7418 (Prokaryotes > Bacteria > Cyanobacteriota > Halothece)
The steps and any description are KEGG's general ones. This genome's genes are matched to them by orthology.

## Further reactions
UDP-3-O-(3-hydroxytetradecanoyl)-N-acetylglucosamine <=> UDP-3-O-(3-hydroxytetradecanoyl)-D-glucosamine. UDP-3-O-(3-hydroxytetradecanoyl)-N-acetylglucosamine + H2O <=> UDP-3-O-(3-hydroxytetradecanoyl)-D-glucosamine + Acetate (R04587, EC 3.5.1.108). Catalysed by UDP-3-O-[3-hydroxymyristoyl] N-acetylglucosamine deacetylase: PCC7418_2498.
UDP-3-O-(3-hydroxytetradecanoyl)-D-glucosamine <=> UDP-2,3-bis(3-hydroxytetradecanoyl)glucosamine. UDP-3-O-(3-hydroxytetradecanoyl)-D-glucosamine + (3R)-3-Hydroxytetradecanoyl-[acyl-carrier protein] <=> UDP-2,3-bis(3-hydroxytetradecanoyl)glucosamine + Acyl-carrier protein (R04550, EC 2.3.1.191). Catalysed by UDP-3-O-[3-hydroxymyristoyl] glucosamine N-acyltransferase: PCC7418_0111.
UDP-2,3-bis(3-hydroxytetradecanoyl)glucosamine + Lipid X <=> Lipid A disaccharide. UDP-2,3-bis(3-hydroxytetradecanoyl)glucosamine + Lipid X <=> UDP + Lipid A disaccharide (R04606, EC 2.4.1.182). Catalysed by lipid-A-disaccharide synthase: PCC7418_2495.
D-Ribulose 1,5-bisphosphate <=> 2-Phosphoglycolate + 3-Phospho-D-glycerate. D-Ribulose 1,5-bisphosphate + Oxygen <=> 3-Phospho-D-glycerate + 2-Phosphoglycolate (R03140, EC 4.1.1.39). Catalysed by ribulose-bisphosphate carboxylase large chain: PCC7418_3537; ribulose-bisphosphate carboxylase small chain: PCC7418_3539.
2-Phosphoglycolate <=> Glycolate. 2-Phosphoglycolate + H2O <=> Glycolate + Orthophosphate (R01334, EC 3.1.3.18). Catalysed by phosphoglycolate phosphatase: PCC7418_0441, PCC7418_2061.
Glycolate + Oxygen <=> Glyoxylate + Hydrogen peroxide (R00475, EC 1.1.3.15). Catalysed by glycolate dehydrogenase FAD-linked subunit: PCC7418_2205; glycolate dehydrogenase FAD-binding subunit: PCC7418_3760; glycolate dehydrogenase iron-sulfur subunit: PCC7418_3761.
D-Glycerate <=> 3-Phospho-D-glycerate. ATP + D-Glycerate <=> ADP + 3-Phospho-D-glycerate (R01514, EC 2.7.1.31). Catalysed by D-glycerate 3-kinase: PCC7418_1084.
Chorismate <=> 4-Hydroxybenzoate. 4-Hydroxybenzoate + Pyruvate <=> Chorismate (R01302, EC 4.1.3.40). Catalysed by chorismate lyase: PCC7418_1938.
4-Hydroxybenzoate + all-trans-Polyprenyl diphosphate <=> 4-Hydroxy-3-polyprenylbenzoate. all-trans-Polyprenyl diphosphate + 4-Hydroxybenzoate <=> 4-Hydroxy-3-polyprenylbenzoate + Diphosphate (R05000, EC 2.5.1.39). Catalysed by 4-hydroxybenzoate polyprenyltransferase: PCC7418_2034.
4-Hydroxy-3-polyprenylbenzoate <=> 2-Polyprenylphenol. 2-Polyprenylphenol + CO2 <=> 4-Hydroxy-3-polyprenylbenzoate (R04985, EC 4.1.1.98). Catalysed by 4-hydroxy-3-polyprenylbenzoate decarboxylase: PCC7418_3120; flavin prenyltransferase: PCC7418_0947.
2-Polyprenyl-6-methoxyphenol <=> 2-Methoxy-6-all-trans-polyprenyl-1,4-benzoquinol. 2-Polyprenyl-6-methoxyphenol + Oxygen <=> 2-Methoxy-6-all-trans-polyprenyl-1,4-benzoquinol + H2O (R12658, EC 1.14.13.-). Catalysed by 2-octaprenyl-6-methoxyphenol hydroxylase: PCC7418_1693.
N-Succinyl-2-L-amino-6-oxoheptanedioate <=> N-Succinyl-LL-2,6-diaminoheptanedioate. N-Succinyl-LL-2,6-diaminoheptanedioate + 2-Oxoglutarate <=> N-Succinyl-2-L-amino-6-oxoheptanedioate + L-Glutamate (R04475, EC 2.6.1.17). Catalysed by acetylornithine/N-succinyldiaminopimelate aminotransferase: PCC7418_2652.
(Z)-But-2-ene-1,2,3-tricarboxylate <=> (2S,3R)-3-Hydroxybutane-1,2,3-tricarboxylate. (2S,3R)-3-Hydroxybutane-1,2,3-tricarboxylate <=> (Z)-But-2-ene-1,2,3-tricarboxylate + H2O (R04425, EC 4.2.1.99). Catalysed by aconitate hydratase 2 / 2-methylisocitrate dehydratase: PCC7418_3428.
3-Methoxy-4-hydroxy-5-polyprenylbenzoate <=> 2-Polyprenyl-6-methoxyphenol. 3-Methoxy-4-hydroxy-5-polyprenylbenzoate <=> 2-Polyprenyl-6-methoxyphenol + CO2 (R08772, EC 4.1.1.130). Catalysed by 4-hydroxy-3-methoxy-5-polyprenylbenzoate decarboxylase: PCC7418_0939.
L-Leucine <=> 4-Methyl-2-oxopentanoate. L-Leucine + 2-Oxoglutarate <=> 4-Methyl-2-oxopentanoate + L-Glutamate (R01090, EC 2.6.1.42). Catalysed by branched-chain amino acid aminotransferase: PCC7418_0763.
Oxaloacetate <=> L-Aspartate. L-Aspartate + 2-Oxoglutarate <=> Oxaloacetate + L-Glutamate (R00355, EC 2.6.1.1). Catalysed by aspartate aminotransferase: PCC7418_1739.
Anthraniloyl-CoA <=> 2-Methylquinolin-4-ol. Anthraniloyl-CoA + 2 Malonyl-CoA <=> 2-Methylquinolin-4-ol + 3 CO2 + 3 CoA (R12049, EC 2.3.1.-). Catalysed by acyl carrier protein: PCC7418_0523.
Indoleglycerol phosphate <=> Indole. Indoleglycerol phosphate <=> Indole + D-Glyceraldehyde 3-phosphate (R02340, EC 4.2.1.20). Catalysed by tryptophan synthase alpha chain: PCC7418_1570; tryptophan synthase beta chain: PCC7418_2432.
Nitrogen <=> Ammonia. 16 ATP + Nitrogen + 8 Reduced ferredoxin + 8 H+ + 16 H2O <=> 16 Orthophosphate + 16 ADP + 8 Oxidized ferredoxin + 2 Ammonia + Hydrogen (R05185, EC 1.18.6.1). Catalysed by nitrogenase molybdenum-iron protein alpha chain: PCC7418_1786; nitrogenase iron protein NifH: PCC7418_1785; nitrogenase molybdenum-iron protein beta chain: PCC7418_1787.
Acetate <=> Acetyl phosphate. ATP + Acetate <=> ADP + Acetyl phosphate (R00315, EC 2.7.2.1). Catalysed by acetate kinase: PCC7418_3676.
Acetate <=> Acetyl-CoA. ATP + Acetate + CoA <=> AMP + Diphosphate + Acetyl-CoA (R00235, EC 6.2.1.1). Catalysed by acetyl-CoA synthetase: PCC7418_3606.
5,10-Methylenetetrahydrofolate <=> 5-Methyltetrahydrofolate. 5-Methyltetrahydrofolate + NAD+ <=> 5,10-Methylenetetrahydrofolate + NADH + H+ (R07168, EC 1.5.1.54). Catalysed by methylenetetrahydrofolate reductase (NADH): PCC7418_0548.
3-Amino-2-oxopropyl phosphate <=> Pyridoxine phosphate. 3-Amino-2-oxopropyl phosphate + 1-Deoxy-D-xylulose 5-phosphate <=> Pyridoxine phosphate + Orthophosphate + 2 H2O (R05838, EC 2.6.99.2). Catalysed by pyridoxine 5-phosphate synthase: PCC7418_2594.
Pyridoxine phosphate <=> Pyridoxal phosphate. Pyridoxine phosphate + Oxygen <=> Hydrogen peroxide + Pyridoxal phosphate (R00278, EC 1.4.3.5). Catalysed by pyridoxamine 5'-phosphate oxidase: PCC7418_0281, PCC7418_2365.
2-Dehydro-3-deoxy-6-phospho-D-gluconate <=> D-Glyceraldehyde 3-phosphate + Pyruvate (R05605, EC 4.1.2.14). Catalysed by 2-dehydro-3-deoxyphosphogluconate aldolase / (4S)-4-hydroxy-2-oxoglutarate aldolase: PCC7418_2627.
Thiamin monophosphate <=> Thiamine. Thiamin monophosphate + H2O <=> Thiamine + Orthophosphate (R02135, EC 3.1.3.100). Catalysed by ribosome biogenesis GTPase / thiamine phosphate phosphatase: PCC7418_3751.
2-trans,6-trans-Farnesal <=> Farnesoic acid. 2-trans,6-trans-Farnesal + NAD+ + H2O <=> Farnesoic acid + NADH + H+ (R08146, EC 1.2.1.3). Catalysed by aldehyde dehydrogenase (NAD+): PCC7418_2179.
5-Amino-6-(1-D-ribitylamino)uracil <=> 5-Amino-5-(4-hydroxybenzyl)-6-(D-ribitylimino)-5,6-dihydrouracil. 5-Amino-6-(1-D-ribitylamino)uracil + L-Tyrosine + S-Adenosyl-L-methionine <=> 5-Amino-5-(4-hydroxybenzyl)-6-(D-ribitylimino)-5,6-dihydrouracil + Iminoglycine + L-Methionine + 5'-Deoxyadenosine (R12161, EC 2.5.1.147). Catalysed by 5-amino-6-(D-ribitylamino)uracil---L-tyrosine 4-hydroxyphenyl transferase: PCC7418_2609.
5-Amino-5-(4-hydroxybenzyl)-6-(D-ribitylimino)-5,6-dihydrouracil <=> 7,8-Didemethyl-8-hydroxy-5-deazariboflavin. 5-Amino-5-(4-hydroxybenzyl)-6-(D-ribitylimino)-5,6-dihydrouracil + S-Adenosyl-L-methionine <=> 7,8-Didemethyl-8-hydroxy-5-deazariboflavin + Ammonia + L-Methionine + 5'-Deoxyadenosine (R12162, EC 4.3.1.32). Catalysed by 7,8-didemethyl-8-hydroxy-5-deazariboflavin synthase: PCC7418_0903.
7,8-Diaminononanoate <=> Dethiobiotin. ATP + 7,8-Diaminononanoate + CO2 <=> ADP + Orthophosphate + Dethiobiotin (R03182, EC 6.3.3.3). Catalysed by dethiobiotin synthetase: PCC7418_3390.
Starch <=> Maltodextrin. Starch + n H2O <=> (n+1) Maltodextrin (R11261, EC 3.2.1.68). Catalysed by isoamylase: PCC7418_3664.
7,8-Dihydroneopterin 3'-triphosphate <=> 6-Pyruvoyltetrahydropterin. 7,8-Dihydroneopterin 3'-triphosphate <=> 6-Pyruvoyltetrahydropterin + Triphosphate (R04286, EC 4.2.3.12). Catalysed by 6-pyruvoyltetrahydropterin/6-carboxytetrahydropterin synthase: PCC7418_2348, PCC7418_2639.
Ammonia <=> L-Glutamine. ATP + L-Glutamate + Ammonia <=> ADP + Orthophosphate + L-Glutamine (R00253, EC 6.3.1.2). Catalysed by glutamine synthetase: PCC7418_0399, PCC7418_2491.
(2R)-O-Phospho-3-sulfolactate <=> (2R)-3-Sulfolactate. (2R)-O-Phospho-3-sulfolactate + H2O <=> (2R)-3-Sulfolactate + Orthophosphate (R05789, EC 3.1.3.71). Catalysed by 2-phosphosulfolactate phosphatase: PCC7418_3080.
L-Tyrosine <=> 3-(4-Hydroxyphenyl)pyruvate. L-Tyrosine + 2-Oxoglutarate <=> 3-(4-Hydroxyphenyl)pyruvate + L-Glutamate (R00734, EC 2.6.1.1, 2.6.1.9). Catalysed by aspartate aminotransferase: PCC7418_1739; histidinol-phosphate aminotransferase: PCC7418_2431.
3-(4-Hydroxyphenyl)pyruvate <=> Homogentisate. 3-(4-Hydroxyphenyl)pyruvate + Oxygen <=> Homogentisate + CO2 (R02521, EC 1.13.11.27). Catalysed by 4-hydroxyphenylpyruvate dioxygenase: PCC7418_2712.
3-Aminopropanal <=> beta-Alanine. 3-Aminopropanal + NAD+ + H2O <=> beta-Alanine + NADH + H+ (R00904, EC 1.2.1.3). Catalysed by aldehyde dehydrogenase (NAD+): PCC7418_2179.
D-Glucose 1-phosphate <=> CDP-glucose. CTP + D-Glucose 1-phosphate <=> Diphosphate + CDP-glucose (R00956, EC 2.7.7.33). Catalysed by glucose-1-phosphate cytidylyltransferase: PCC7418_1893.
L-Histidine <=> Hercynine. L-Histidine + 3 S-Adenosyl-L-methionine + H+ <=> Hercynine + 3 S-Adenosyl-L-homocysteine (R01169, EC 2.1.1.44). Catalysed by L-histidine Nalpha-methyltransferase: PCC7418_3752.
Decaprenol phosphate + UDP-N-acetyl-D-glucosamine <=> GlcNAc-pyrophosphoryldecaprenol. UDP-N-acetyl-D-glucosamine + Decaprenol phosphate <=> UMP + GlcNAc-pyrophosphoryldecaprenol (R12075, EC 2.7.8.35). Catalysed by UDP-GlcNAc:undecaprenyl-phosphate/decaprenyl-phosphate GlcNAc-1-phosphate transferase: PCC7418_1526.
1D-myo-Inositol 3-phosphate <=> myo-Inositol. 1D-myo-Inositol 3-phosphate + H2O <=> myo-Inositol + Orthophosphate (R01187, EC 3.1.3.25). Catalysed by myo-inositol-1(or 4)-monophosphatase: PCC7418_1448, PCC7418_1963.
N4-Acetylaminobutanal <=> 4-Acetamidobutanoate. N4-Acetylaminobutanal + NAD+ + H2O <=> 4-Acetamidobutanoate + NADH + H+ (R05050, EC 1.2.1.3). Catalysed by aldehyde dehydrogenase (NAD+): PCC7418_2179.
Serotonin <=> N-Acetylserotonin. Acetyl-CoA + Serotonin <=> CoA + N-Acetylserotonin (R02911, EC 2.3.1.87). Catalysed by aralkylamine N-acetyltransferase: PCC7418_3859.
UDP-alpha-D-galactose <=> UDP-glucose. UDP-glucose <=> UDP-alpha-D-galactose (R00291, EC 5.1.3.2). Catalysed by UDP-glucose 4-epimerase: PCC7418_2768, PCC7418_3077.
1-Acyl-sn-glycerol 3-phosphate <=> Phosphatidate. Phosphatidate + CoA <=> 1-Acyl-sn-glycerol 3-phosphate + Acyl-CoA (R02241, EC 2.3.1.51). Catalysed by 1-acyl-sn-glycerol-3-phosphate acyltransferase: PCC7418_0762, PCC7418_2163.
2,5-Dioxopentanoate <=> 2-Oxoglutarate. 2,5-Dioxopentanoate + NADP+ + H2O <=> 2-Oxoglutarate + NADPH + H+ (R00264, EC 1.2.1.3). Catalysed by aldehyde dehydrogenase (NAD+): PCC7418_2179.
(S)-1-Pyrroline-5-carboxylate <=> L-Proline. L-Proline + NAD+ <=> (S)-1-Pyrroline-5-carboxylate + NADH + H+ (R01248, EC 1.5.1.2). Catalysed by pyrroline-5-carboxylate reductase: PCC7418_1551.
D-glycero-alpha-D-manno-Heptose 1,7-bisphosphate <=> D-glycero-alpha-D-manno-Heptose 1-phosphate. D-glycero-alpha-D-manno-Heptose 1,7-bisphosphate + H2O <=> D-glycero-alpha-D-manno-Heptose 1-phosphate + Orthophosphate (R09771, EC 3.1.3.83). Catalysed by D-glycero-D-manno-heptose 1,7-bisphosphate phosphatase: PCC7418_3794.
1,6-Anhydro-N-acetyl-beta-muramate <=> N-Acetylmuramic acid 6-phosphate. ATP + 1,6-Anhydro-N-acetyl-beta-muramate + H2O <=> ADP + N-Acetylmuramic acid 6-phosphate (R12755, EC 2.7.1.170). Catalysed by anhydro-N-acetylmuramic acid kinase: PCC7418_2209.
3-Phospho-D-glycerate <=> 3-Phosphonooxypyruvate. 3-Phospho-D-glycerate + NAD+ <=> 3-Phosphonooxypyruvate + NADH + H+ (R01513, EC 1.1.1.95). Catalysed by D-3-phosphoglycerate dehydrogenase / 2-oxoglutarate reductase: PCC7418_2641.
Succinate semialdehyde <=> Succinate. Succinate semialdehyde + NAD+ + H2O <=> Succinate + NADH + H+ (R00713, EC 1.2.1.16). Catalysed by succinate-semialdehyde dehydrogenase / glutarate-semialdehyde dehydrogenase: PCC7418_2705.
Succinate semialdehyde <=> Succinate. Succinate semialdehyde + NADP+ + H2O <=> Succinate + NADPH + H+ (R00714, EC 1.2.1.16, 1.2.1.79). Catalysed by succinate-semialdehyde dehydrogenase / glutarate-semialdehyde dehydrogenase: PCC7418_2705.
L-Arogenate <=> L-Tyrosine. L-Arogenate + NADP+ <=> L-Tyrosine + CO2 + NADPH + H+ (R00733, EC 1.3.1.78). Catalysed by arogenate dehydrogenase (NADP+): PCC7418_1433.
alpha-D-Glucose 6-phosphate <=> D-Glucose 1-phosphate. D-Glucose 1-phosphate <=> alpha-D-Glucose 6-phosphate (R00959, EC 5.4.2.2). Catalysed by phosphoglucomutase: PCC7418_2237.
Phosphatidate <=> CDP-diacylglycerol. CTP + Phosphatidate <=> Diphosphate + CDP-diacylglycerol (R01799, EC 2.7.7.41). Catalysed by phosphatidate cytidylyltransferase: PCC7418_1689.
L-Arogenate <=> L-Phenylalanine. L-Arogenate <=> L-Phenylalanine + H2O + CO2 (R00691, EC 4.2.1.51). Catalysed by prephenate dehydratase: PCC7418_0933.
UDP-glucose <=> UDP-6-sulfoquinovose. UDP-glucose + Sulfite <=> UDP-6-sulfoquinovose + H2O (R05775, EC 3.13.1.1). Catalysed by UDP-sulfoquinovose synthase: PCC7418_0254.
gamma-L-Glutamyl-L-cysteine <=> Glutathione. ATP + gamma-L-Glutamyl-L-cysteine + Glycine <=> ADP + Orthophosphate + Glutathione (R00497, EC 6.3.2.3). Catalysed by glutathione synthase: PCC7418_1733.
2-Methyl-6-solanyl-1,4-benzoquinol <=> Plastoquinol-9. S-Adenosyl-L-methionine + 2-Methyl-6-solanyl-1,4-benzoquinol <=> S-Adenosyl-L-homocysteine + Plastoquinol-9 (R10709, EC 2.1.1.295). Catalysed by MPBQ/MSBQ methyltransferase: PCC7418_0287.
UDP-N-acetyl-alpha-D-glucosamine <=> UDP-N-acetyl-D-mannosamine (R00420, EC 5.1.3.14). Catalysed by UDP-N-acetylglucosamine 2-epimerase (non-hydrolysing): PCC7418_1037.
Hexadecanoic acid <=> Palmitoyl-CoA. ATP + Hexadecanoic acid + CoA <=> AMP + Palmitoyl-CoA + Diphosphate (R01280, EC 6.2.1.3). Catalysed by long-chain-fatty-acid---CoA ligase: PCC7418_3702.
Ubiquinone + NADH + H+ => Ubiquinol + NAD+. Ubiquinone + NADH + H+ + 4 H+ <=> Ubiquinol + NAD+ + 4 H+ (R11945, EC 7.1.1.2). Catalysed by NAD(P)H-quinone oxidoreductase subunit 1: PCC7418_1687; NAD(P)H-quinone oxidoreductase subunit 2: PCC7418_3196; NAD(P)H-quinone oxidoreductase subunit 3: PCC7418_1395; NAD(P)H-quinone oxidoreductase subunit 4: PCC7418_1643, PCC7418_1727, PCC7418_3477, PCC7418_3529; NAD(P)H-quinone oxidoreductase subunit 4L: PCC7418_1684; NAD(P)H-quinone oxidoreductase subunit 5: PCC7418_1726, PCC7418_3478, PCC7418_3530; NAD(P)H-quinone oxidoreductase subunit 6: PCC7418_1685; NAD(P)H-quinone oxidoreductase subunit H: PCC7418_2961; NAD(P)H-quinone oxidoreductase subunit I: PCC7418_1686; NAD(P)H-quinone oxidoreductase subunit J: PCC7418_1393; NAD(P)H-quinone oxidoreductase subunit K: PCC7418_1394; NAD(P)H-quinone oxidoreductase subunit L: PCC7418_1568; NAD(P)H-quinone oxidoreductase subunit M: PCC7418_2210; NAD(P)H-quinone oxidoreductase subunit N: PCC7418_3134; bidirectional [NiFe] hydrogenase diaphorase subunit: PCC7418_3038; bidirectional [NiFe] hydrogenase diaphorase subunit: PCC7418_3037; bidirectional [NiFe] hydrogenase diaphorase subunit: PCC7418_3036.
D-Ribose 5-phosphate <=> 5-Phospho-alpha-D-ribose 1-diphosphate. ATP + D-Ribose 5-phosphate <=> AMP + 5-Phospho-alpha-D-ribose 1-diphosphate (R01049, EC 2.7.6.1). Catalysed by ribose-phosphate pyrophosphokinase: PCC7418_3391.
Plastoquinol + Oxidized plastocyanin => Plastoquinone + Reduced plastocyanin. Plastoquinol + 2 Oxidized plastocyanin + 2 H+ <=> Plastoquinone + 2 Reduced plastocyanin + 4 H+ (R03817, EC 7.1.1.6). Catalysed by cytochrome b6-f complex iron-sulfur subunit: PCC7418_1322.
Plastoquinone + H2O => Plastoquinol + Oxygen. 2 H2O + 2 Plastoquinone + 4 hn <=> Oxygen + 2 Plastoquinol (R09503, EC 1.10.3.9). Catalysed by photosystem II P680 reaction center D1 protein: PCC7418_0703, PCC7418_2704, PCC7418_2707, PCC7418_2976, PCC7418_3853; photosystem II P680 reaction center D2 protein: PCC7418_0655, PCC7418_2389.
Reduced plastocyanin + Oxidized ferredoxin => Oxidized plastocyanin + Reduced ferredoxin. Reduced plastocyanin + Oxidized ferredoxin + hn <=> Oxidized plastocyanin + Reduced ferredoxin (R09542, EC 1.97.1.12). Catalysed by photosystem I P700 chlorophyll a apoprotein A1: PCC7418_0290; photosystem I P700 chlorophyll a apoprotein A2: PCC7418_0289; photosystem I iron-sulfur center: PCC7418_3754.
2-Oxoadipate <=> Glutaryl-CoA. 2-Oxoadipate + CoA + NAD+ <=> Glutaryl-CoA + CO2 + NADH + H+ (R01933, EC 1.2.1.-). Catalysed by dihydrolipoyl dehydrogenase: PCC7418_3465.
Malonyl-[acyl-carrier protein] + Hexadecanoyl-[acp] <=> 3-Oxostearoyl-[acp]. Hexadecanoyl-[acp] + Malonyl-[acyl-carrier protein] <=> 3-Oxostearoyl-[acp] + Acyl-carrier protein + CO2 (R07762, EC 2.3.1.179). Catalysed by 3-oxoacyl-[acyl-carrier-protein] synthase II: PCC7418_0524, PCC7418_2385.
3-Oxostearoyl-[acp] <=> (3R)-3-Hydroxyoctadecanoyl-[acyl-carrier protein]. 3-Oxostearoyl-[acp] + NADPH + H+ <=> (3R)-3-Hydroxyoctadecanoyl-[acyl-carrier protein] + NADP+ (R07763, EC 1.1.1.100). Catalysed by 3-oxoacyl-[acyl-carrier protein] reductase: PCC7418_0378.
(3R)-3-Hydroxyoctadecanoyl-[acyl-carrier protein] <=> (2E)-Octadecenoyl-[acp]. (3R)-3-Hydroxyoctadecanoyl-[acyl-carrier protein] <=> (2E)-Octadecenoyl-[acp] + H2O (R07764, EC 2.3.1.-, 4.2.1.-). Catalysed by 3-hydroxyacyl-[acyl-carrier-protein] dehydratase: PCC7418_2497.
(2E)-Octadecenoyl-[acp] <=> Octadecanoyl-[acyl-carrier protein]. (2E)-Octadecenoyl-[acp] + NADH + H+ <=> Octadecanoyl-[acyl-carrier protein] + NAD+ (R07765, EC 1.3.1.9). Catalysed by enoyl-[acyl-carrier protein] reductase I: PCC7418_2956.
Octanoic acid <=> [Lipoyl-carrier protein E2]-N6-octanoyl-L-lysine. ATP + Octanoic acid + Lipoyl-carrier protein E2 <=> [Lipoyl-carrier protein E2]-N6-octanoyl-L-lysine + AMP + Diphosphate (R12429, EC 6.3.1.20). Catalysed by lipoate---protein ligase: PCC7418_3624.
Retinol <=> Retinal. Retinol + NAD+ <=> Retinal + NADH + H+ (R02124, EC 1.1.1.1). Catalysed by S-(hydroxymethyl)glutathione dehydrogenase / alcohol dehydrogenase: PCC7418_3313; alcohol dehydrogenase, propanol-preferring: PCC7418_2959.
CoA <=> Acyl-carrier protein. CoA + Apo-[acyl-carrier protein] <=> Adenosine 3',5'-bisphosphate + Acyl-carrier protein (R01625, EC 2.7.8.-). Catalysed by 4'-phosphopantetheinyl transferase: PCC7418_2481.
2,5-Dichloro-4-oxohex-2-enedioate <=> 2,5-Dichloro-carboxymethylenebut-2-en-4-olide. 2,5-Dichloro-carboxymethylenebut-2-en-4-olide + H2O <=> 2,5-Dichloro-4-oxohex-2-enedioate (R06835, EC 3.1.1.45). Catalysed by carboxymethylenebutenolidase: PCC7418_1061.
Fumarate <=> L-Aspartate. L-Aspartate <=> Fumarate + Ammonia (R00490, EC 4.3.1.1). Catalysed by aspartate ammonia-lyase: PCC7418_2829.
L-Glutamate <=> L-Glutamine. L-Glutamine + H2O <=> L-Glutamate + Ammonia (R00256, EC 3.5.1.2, 6.3.5.5). Catalysed by glutaminase: PCC7418_3032, PCC7418_3387; carbamoyl-phosphate synthase large subunit: PCC7418_0767; carbamoyl-phosphate synthase small subunit: PCC7418_3578; phosphoribosylformylglycinamidine synthase subunit PurQ / glutaminase: PCC7418_3331.
L-Glutamate <=> D-Glutamate (R00260, EC 5.1.1.3). Catalysed by glutamate racemase: PCC7418_3398.
2-Oxoglutarate <=> L-Glutamate. 2 L-Glutamate + NADP+ <=> L-Glutamine + 2-Oxoglutarate + NADPH + H+ (R00114, EC 1.4.1.13). Catalysed by glutamate synthase (NADPH) small chain: PCC7418_1265.
(4R)-4-Hydroxy-2-oxoglutarate <=> L-erythro-4-Hydroxyglutamate. L-erythro-4-Hydroxyglutamate + 2-Oxoglutarate <=> (4R)-4-Hydroxy-2-oxoglutarate + L-Glutamate (R05052, EC 2.6.1.1). Catalysed by aspartate aminotransferase: PCC7418_1739.
Glyoxylate <=> Glycolate. Glycolate + Acceptor <=> Glyoxylate + Reduced acceptor (R00476, EC 1.1.99.14). Catalysed by glycolate dehydrogenase FAD-linked subunit: PCC7418_2205; glycolate dehydrogenase FAD-binding subunit: PCC7418_3760; glycolate dehydrogenase iron-sulfur subunit: PCC7418_3761.
Glycine <=> L-Threonine. L-Threonine <=> Glycine + Acetaldehyde (R00751, EC 4.1.2.48). Catalysed by threonine aldolase: PCC7418_3628.
Ammonia <=> Hydroxylamine. Ammonia + NAD+ + H2O <=> Hydroxylamine + NADH + H+ (R00143, EC 1.7.99.1). Catalysed by hydroxylamine reductase: PCC7418_2019.
Acetate <=> Acetyl adenylate. ATP + Acetate <=> Diphosphate + Acetyl adenylate (R00316, EC 6.2.1.1). Catalysed by acetyl-CoA synthetase: PCC7418_3606.
Acetyl adenylate <=> Acetyl-CoA. Acetyl adenylate + CoA <=> AMP + Acetyl-CoA (R00236, EC 6.2.1.1). Catalysed by acetyl-CoA synthetase: PCC7418_3606.
Acetaldehyde <=> Acetate. Acetaldehyde + NAD+ + H2O <=> Acetate + NADH + H+ (R00710, EC 1.2.1.3). Catalysed by aldehyde dehydrogenase (NAD+): PCC7418_2179.
Acetyl phosphate <=> Acetate. Acetyl phosphate + H2O <=> Acetate + Orthophosphate (R00317, EC 3.6.1.7). Catalysed by acylphosphatase: PCC7418_1654.
Pyruvate <=> Acetyl-CoA. Acetyl-CoA + Formate <=> CoA + Pyruvate (R00212, EC 2.3.1.54). Catalysed by formate C-acetyltransferase: PCC7418_0534.
Pyruvate <=> (S)-Lactate. (S)-Lactate + NAD+ <=> Pyruvate + NADH + H+ (R00703, EC 1.1.1.27). Catalysed by L-lactate dehydrogenase: PCC7418_0509.
L-Cysteate <=> 3-Sulfopyruvate. L-Cysteate + 2-Oxoglutarate <=> 3-Sulfopyruvate + L-Glutamate (R02433, EC 2.6.1.1). Catalysed by aspartate aminotransferase: PCC7418_1739.
D-Alanine <=> D-Alanyl-D-alanine. ATP + 2 D-Alanine <=> ADP + Orthophosphate + D-Alanyl-D-alanine (R01150, EC 6.3.2.4). Catalysed by D-alanine-D-alanine ligase: PCC7418_1076, PCC7418_2909.
Pyruvate <=> Mercaptopyruvate. Mercaptopyruvate + Thioredoxin <=> Hydrogen sulfide + Pyruvate + Thioredoxin disulfide (R03105, EC 2.8.1.2). Catalysed by thiosulfate/3-mercaptopyruvate sulfurtransferase: PCC7418_2275.
3-Sulfinylpyruvate <=> 3-Sulfino-L-alanine. 3-Sulfino-L-alanine + 2-Oxoglutarate <=> 3-Sulfinylpyruvate + L-Glutamate (R02619, EC 2.6.1.1). Catalysed by aspartate aminotransferase: PCC7418_1739.
L-Cysteine + [Enzyme]-cysteine <=> [Enzyme]-S-sulfanylcysteine. [Enzyme]-cysteine + L-Cysteine <=> [Enzyme]-S-sulfanylcysteine + L-Alanine (R07460, EC 2.8.1.7). Catalysed by cysteine desulfurase: PCC7418_0541, PCC7418_1783, PCC7418_2489.
Mercaptopyruvate <=> L-Cysteine. L-Cysteine + 2-Oxoglutarate <=> Mercaptopyruvate + Glutamate (R00896, EC 2.6.1.1). Catalysed by aspartate aminotransferase: PCC7418_1739.
Phosphoenolpyruvate <=> Pyruvate. Nucleoside triphosphate + Pyruvate <=> NDP + Phosphoenolpyruvate (R02320, EC 2.7.1.40). Catalysed by pyruvate kinase: PCC7418_1489, PCC7418_3229.
Oxaloacetate <=> L-Aspartate. L-Aspartate + H2O + Oxygen <=> Oxaloacetate + Ammonia + Hydrogen peroxide (R00357, EC 1.4.3.16). Catalysed by L-aspartate oxidase: PCC7418_1128.
Glycine <=> N,N-Dimethylglycine. 2 S-Adenosyl-L-methionine + Glycine <=> 2 S-Adenosyl-L-homocysteine + N,N-Dimethylglycine (R10060, EC 2.1.1.156). Catalysed by glycine/sarcosine N-methyltransferase: PCC7418_3510.
2-Oxoglutarate <=> Succinyl-CoA. 2-Oxoglutarate + CoA + NAD+ <=> Succinyl-CoA + CO2 + NADH + H+ (R08549, EC 1.2.1.105). Catalysed by dihydrolipoyl dehydrogenase: PCC7418_3465.
D-Glutamate <=> D-Glutamine. D-Glutamine + H2O <=> D-Glutamate + Ammonia (R01579, EC 3.5.1.2). Catalysed by glutaminase: PCC7418_3032, PCC7418_3387; phosphoribosylformylglycinamidine synthase subunit PurQ / glutaminase: PCC7418_3331.
(S)-3-Hydroxyisobutyrate <=> (S)-Methylmalonate semialdehyde. (S)-3-Hydroxyisobutyrate + NAD+ <=> (S)-Methylmalonate semialdehyde + NADH + H+ (R05066, EC 1.1.1.31). Catalysed by 3-hydroxyisobutyrate dehydrogenase: PCC7418_1098.
(S)-Methylmalonate semialdehyde <=> Methylmalonate. (S)-Methylmalonate semialdehyde + NAD+ + H2O <=> Methylmalonate + NADH + H+ (R03869, EC 1.2.1.3). Catalysed by aldehyde dehydrogenase (NAD+): PCC7418_2179.
Phenylpyruvate <=> 2-Hydroxyphenylacetate. Phenylpyruvate + Oxygen <=> 2-Hydroxyphenylacetate + CO2 (R01372, EC 1.13.11.27). Catalysed by 4-hydroxyphenylpyruvate dioxygenase: PCC7418_2712.
Phenylpyruvate <=> 2-Hydroxy-3-phenylpropenoate (R01378, EC 5.3.2.1). Catalysed by phenylpyruvate tautomerase: PCC7418_2439.
3-(4-Hydroxyphenyl)pyruvate <=> 2-Hydroxy-3-(4-hydroxyphenyl)propenoate (R03342, EC 5.3.2.1). Catalysed by phenylpyruvate tautomerase: PCC7418_2439.
Mandelonitrile <=> Prunasin. Prunasin + H2O <=> Mandelonitrile + D-Glucose (R02558, EC 3.2.1.21). Catalysed by beta-glucosidase: PCC7418_2004.
Prunasin <=> Amygdalin. Prunasin + D-Glucose <=> Amygdalin + H2O (R02985, EC 3.2.1.21). Catalysed by beta-glucosidase: PCC7418_2004.
Quercetin <=> Isoquercitrin. Isoquercitrin + H2O <=> Quercetin + beta-D-Glucose (R13065, EC 3.2.1.21). Catalysed by beta-glucosidase: PCC7418_2004.
D-Fructose 6-phosphate <=> D-Fructose 1,6-bisphosphate. Diphosphate + D-Fructose 6-phosphate <=> Orthophosphate + D-Fructose 1,6-bisphosphate (R00764, EC 2.7.1.90). Catalysed by ATP-dependent phosphofructokinase / diphosphate-dependent phosphofructokinase: PCC7418_0564.
D-Ribulose 5-phosphate <=> D-Ribulose. ATP + D-Ribulose <=> ADP + D-Ribulose 5-phosphate (R01526, EC 2.7.1.47). Catalysed by D-ribulokinase: PCC7418_1586.
GTP <=> Guanosine 3'-diphosphate 5'-triphosphate. ATP + GTP <=> AMP + Guanosine 3'-diphosphate 5'-triphosphate (R00429, EC 2.7.6.5). Catalysed by GTP diphosphokinase / guanosine-3',5'-bis(diphosphate) 3'-diphosphatase: PCC7418_1611.
Guanosine 3'-diphosphate 5'-triphosphate <=> Guanosine 3',5'-bis(diphosphate). Guanosine 3'-diphosphate 5'-triphosphate + H2O <=> Guanosine 3',5'-bis(diphosphate) + Orthophosphate (R03409, EC 3.6.1.11, 3.6.1.40). Catalysed by exopolyphosphatase / guanosine-5'-triphosphate,3'-diphosphate pyrophosphatase: PCC7418_2036.
Guanosine 3',5'-bis(diphosphate) <=> GDP. Guanosine 3',5'-bis(diphosphate) + H2O <=> GDP + Diphosphate (R00336, EC 3.1.7.2). Catalysed by GTP diphosphokinase / guanosine-3',5'-bis(diphosphate) 3'-diphosphatase: PCC7418_1611.
GDP <=> GTP. GTP + Pyruvate <=> GDP + Phosphoenolpyruvate (R00430, EC 2.7.1.40). Catalysed by pyruvate kinase: PCC7418_1489, PCC7418_3229.
GTP <=> 3',5'-Cyclic GMP. GTP <=> 3',5'-Cyclic GMP + Diphosphate (R00434, EC 4.6.1.1). Catalysed by adenylate cyclase: PCC7418_0159, PCC7418_0621, PCC7418_1968.
Xanthosine 5'-phosphate <=> Xanthosine. Xanthosine 5'-phosphate + H2O <=> Xanthosine + Orthophosphate (R02719, EC 3.1.3.5). Catalysed by 5'/3'-nucleotidase: PCC7418_0401, PCC7418_3725; 2',3'-cyclic-nucleotide 2'-phosphodiesterase / 3'-nucleotidase / 5'-nucleotidase: PCC7418_0077.
GTP <=> dGTP. dGTP + Thioredoxin disulfide + H2O <=> GTP + Thioredoxin (R02020, EC 1.17.4.2). Catalysed by ribonucleotide reductase, class II: PCC7418_0282.
dGTP <=> dGMP. dGTP + H2O <=> dGMP + Diphosphate (R01855, EC 3.6.1.-). Catalysed by XTP/dITP diphosphohydrolase: PCC7418_0132.
Deoxyguanosine <=> dGMP. dGMP + H2O <=> Deoxyguanosine + Orthophosphate (R01968, EC 3.1.3.5). Catalysed by 5'/3'-nucleotidase: PCC7418_0401, PCC7418_3725; 2',3'-cyclic-nucleotide 2'-phosphodiesterase / 3'-nucleotidase / 5'-nucleotidase: PCC7418_0077.
Folinic acid <=> 5,10-Methenyltetrahydrofolate. ATP + Folinic acid + H+ <=> ADP + Orthophosphate + 5,10-Methenyltetrahydrofolate (R02301, EC 6.3.3.2). Catalysed by 5-formyltetrahydrofolate cyclo-ligase: PCC7418_3402.
Tetrahydrofolate <=> 10-Formyltetrahydrofolate. L-Methionyl-tRNA + 10-Formyltetrahydrofolate <=> Tetrahydrofolate + N-Formylmethionyl-tRNA (R03940, EC 2.1.2.9). Catalysed by methionyl-tRNA formyltransferase: PCC7418_0346.
Tetrahydrofolate <=> 5,10-Methenyltetrahydrofolate. 5'-Phosphoribosylglycinamide + 5,10-Methenyltetrahydrofolate + H2O <=> 5'-Phosphoribosyl-N-formylglycinamide + Tetrahydrofolate (R04326, EC 2.1.2.2). Catalysed by phosphoribosylglycinamide formyltransferase 1: PCC7418_1032.
L-Methionine <=> Methanethiol. O-Acetyl-L-homoserine + Methanethiol <=> L-Methionine + Acetate (R00651, EC 2.5.1.49). Catalysed by O-acetylhomoserine (thiol)-lyase: PCC7418_0604.
